One subsystem of bin26.mdl (vicru93/Community-scale-metabolic-modelling-in-AD), a genome-scale metabolic model of an organism or community that the file does not name: 5 reactions and 7 genes.
The model file names no subsystems; reactions are grouped by the subsystem or pathway that their identifiers have in BiGG, VMH, KEGG or MetaCyc, so a group may be only a fragment of its pathway.

- Malonyl-acyl-carrierprotein- + Malonyl-acp-methyl-ester ⇌ CO2 + ACP + 3-Ketoglutaryl-ACP-methyl-ester in the cytosol. 3-oxo-glutaryl-[acp] methyl ester synthase, encoded by bin26.fa_assembly.RAST.CDS.2264_mRNA and bin26.fa_assembly.RAST.CDS.288 and bin26.fa_assembly.RAST.CDS.2264 and bin26.fa_assembly.RAST.CDS.288_mRNA.
- NADPH + H+ + 3-Ketoglutaryl-ACP-methyl-ester ⇌ NADP + 3-Hydroxyglutaryl-ACP-methyl-ester in the cytosol. 3-oxo-glutaryl-[acp] methyl ester reductase (EC 1.1.1.100), encoded by bin26.fa_assembly.RAST.CDS.2267.
- 3-Hydroxyglutaryl-ACP-methyl-ester → H2O + Enoylglutaryl-ACP-methyl-esters in the cytosol. RXN-11477 (EC 4.2.1.59), encoded by bin26.fa_assembly.RAST.CDS.1203_mRNA and bin26.fa_assembly.RAST.CDS.1203.
- NADPH + H+ + 3-Ketopimeloyl-ACP-methyl-esters ⇌ NADP + 3-hydroxypimeloyl-ACP-methyl-esters in the cytosol. 3-oxo-pimeloyl-[acp] methyl ester reductase (EC 1.1.1.100), encoded by bin26.fa_assembly.RAST.CDS.2267.
- 3-hydroxypimeloyl-ACP-methyl-esters → H2O + Enoylpimeloyl-ACP-methyl-esters in the cytosol. RXN-11481 (EC 4.2.1.59), encoded by bin26.fa_assembly.RAST.CDS.1203_mRNA and bin26.fa_assembly.RAST.CDS.1203.

Subsystem: biotin biosynthesis I